A KEGG organism pathway
Organism: Chryseobacterium sp. (Prokaryotes > Bacteria > Bacteroidota > Chryseobacterium)
The steps and any description are KEGG's general ones. This genome's genes are matched to them by orthology.
Only part of this genome's gene assignments is listed here.

[Reactions]
Acetyl-CoA <=> Acetoacetyl-CoA. 2 Acetyl-CoA <=> CoA + Acetoacetyl-CoA (R00238, EC 2.3.1.9). Catalysed by acetyl-CoA C-acetyltransferase: F7R58_04640.
(S)-3-Hydroxy-3-methylglutaryl-CoA => Acetoacetate + Acetyl-CoA. (S)-3-Hydroxy-3-methylglutaryl-CoA <=> Acetyl-CoA + Acetoacetate (R01360, EC 4.1.3.4). Catalysed by hydroxymethylglutaryl-CoA lyase: F7R58_12315.
Succinate semialdehyde => Succinate. Succinate semialdehyde + NAD+ + H2O <=> Succinate + NADH + H+ (R00713, EC 1.2.1.16). Catalysed by succinate-semialdehyde dehydrogenase / glutarate-semialdehyde dehydrogenase: F7R58_10655.
Succinate semialdehyde => Succinate. Succinate semialdehyde + NADP+ + H2O <=> Succinate + NADPH + H+ (R00714, EC 1.2.1.16, 1.2.1.79). Catalysed by succinate-semialdehyde dehydrogenase / glutarate-semialdehyde dehydrogenase: F7R58_10655.
Acetoacetate <=> Acetoacetyl-CoA. Succinyl-CoA + Acetoacetate <=> Succinate + Acetoacetyl-CoA (R00410, EC 2.8.3.5). Catalysed by 3-oxoacid CoA-transferase subunit A: F7R58_08150; 3-oxoacid CoA-transferase subunit B: F7R58_08140.
Succinate <=> Fumarate. Quinone + Succinate <=> Hydroquinone + Fumarate (R02164, EC 1.3.5.1). Catalysed by succinate dehydrogenase flavoprotein subunit: F7R58_10780; succinate dehydrogenase iron-sulfur subunit: F7R58_10775; succinate dehydrogenase cytochrome b subunit: F7R58_10785.
Crotonoyl-CoA <=> (S)-3-Hydroxybutanoyl-CoA. (S)-3-Hydroxybutanoyl-CoA <=> Crotonoyl-CoA + H2O (R03026, EC 4.2.1.150). Catalysed by short-chain-enoyl-CoA hydratase: F7R58_11700.
(S)-3-Hydroxybutanoyl-CoA <=> Acetoacetyl-CoA. (S)-3-Hydroxybutanoyl-CoA + NAD+ <=> Acetoacetyl-CoA + NADH + H+ (R01975, EC 1.1.1.35). Catalysed by 3-hydroxyacyl-CoA dehydrogenase: F7R58_06350.
(S)-3-Hydroxybutanoyl-CoA <=> Acetoacetyl-CoA. (S)-3-Hydroxybutanoyl-CoA + NADP+ <=> Acetoacetyl-CoA + NADPH + H+ (R01976, EC 1.1.1.157). Catalysed by 3-hydroxybutyryl-CoA dehydrogenase: F7R58_02090, F7R58_05410.

Name of this pathway: Butanoate metabolism - Chryseobacterium sp.
KEGG pathway chra00650
Class: Metabolism > Carbohydrate metabolism
